Novobiocin biosynthesis in Blochmannia pennsylvanicus (strain BPEN)
Subsystem of Path2Models BMID000000140698, a genome-scale metabolic model of Blochmannia pennsylvanicus (strain BPEN). It holds 2 reactions and 3 genes.
The model assigns no subsystems; reactions are grouped by the KEGG pathway of their KEGG reaction, so a group may be only a fragment of its pathway. Arrows are two-way because the pipeline did not curate directions.

1. L-tyrosine:2-oxoglutarate aminotransferase (MNXR32524_i), EC 2.6.1.1, 2.6.1.5, 2.6.1.57, 2.6.1.9
   2-oxoglutarate + L-tyrosine zwitterion <-> 3-(4-hydroxyphenyl)pyruvate + L-glutamate  (intracellular)
   Genes: BPEN_434 or BPEN_479

2. Prephenate:NAD+ oxidoreductase(decarboxylating) (MNXR4402_i), EC 1.3.1.12, 1.3.1.43, 1.3.1.52
   prephenate + NAD(+) <-> NADH(2-) + CO(2) + 3-(4-hydroxyphenyl)pyruvate  (intracellular)
   Genes: BPEN_184

Genes: BPEN_434, BPEN_479, BPEN_184